One subsystem of SRR9221974.asm1 (Gibbons-Lab/2021_microbiome_course_data), a genome-scale metabolic model of an organism or community that the file does not name: 121 reactions and 60 genes.
The model file names no subsystems; reactions are grouped by the subsystem or pathway that their identifiers have in BiGG, VMH, KEGG or MetaCyc, so a group may be only a fragment of its pathway.

1. 2',3'-cyclic-nucleotide phosphodiesterase (UMP) (periplasm), EC 3.1.4.16
   2',3'-Cyclic UMP + H2O => 3 UMP + H+  (periplasm)
   Genes: k79_15_137
   Rhea 27878, 27879; KEGG R03538; MetaNetX MNXR94723

2. 3'-nucleotidase (UMP) (periplasm), EC 3.1.3.6
   3 UMP + H2O => Phosphate + Uridine  (periplasm)
   Genes: k79_15_137 or k79_54_72
   Rhea 27890, 27891; KEGG R01877; MetaNetX MNXR94932

3. 2',3'-cyclic-nucleotide phosphodiesterase (CMP) (periplasm), EC 3.1.4.16
   2',3'-Cyclic CMP + H2O => 3 CMP + H+  (periplasm)
   Genes: k79_15_137
   Rhea 27882, 27883; KEGG R03929; MetaNetX MNXR94724

4. 3'-nucleotidase (CMP) (periplasm), EC 3.1.3.6
   3 CMP + H2O => Cytidine + Phosphate  (periplasm)
   Genes: k79_116_48 or k79_15_137 or k79_54_72
   Rhea 27894, 27895; KEGG R02370; MetaNetX MNXR94934

5. 2',3'-cyclic-nucleotide phosphodiesterase (AMP) (periplasm), EC 3.1.4.16
   2',3'-Cyclic AMP + H2O => 3 AMP + H+  (periplasm)
   Genes: k79_15_137
   Rhea 27886, 27887; KEGG R03537; MetaNetX MNXR94722

6. 3'-nucleotidase (AMP) (periplasm), EC 3.1.3.6
   3 AMP + H2O => Adenosine + Phosphate  (periplasm)
   Genes: k79_116_48 or k79_15_137 or k79_54_72
   Rhea 27898, 27899; KEGG R01562; MetaNetX MNXR94935

7. 2',3'-cyclic-nucleotide phosphodiesterase (GMP) (periplasm), EC 3.1.4.16
   2',3'-Cyclic GMP + H2O => Guanosine 3 phosphate + H+  (periplasm)
   Genes: k79_15_137
   Rhea 27858, 27859; KEGG R05135; MetaNetX MNXR94725

8. 3'-nucleotidase (GMP) (periplasm), EC 3.1.3.6
   Guanosine 3 phosphate + H2O => Guanosine + Phosphate  (periplasm)
   Genes: k79_15_137 or k79_54_72
   Rhea 27862, 27863; KEGG R02148; MetaNetX MNXR94936

9. Adenylate kinase, EC 2.7.4.3
   AMP + ATP <=> 2 ADP  (cytosol)
   Genes: k79_35_56
   Rhea 12973, 12974; KEGG R00127; MetaNetX MNXR95450

10. Adentylate kinase (GTP), EC 2.7.4.10, 2.7.4.4
   AMP + GTP <=> ADP + GDP  (cytosol)
   Genes: k79_35_56 or k79_99_10
   Rhea 29863, 29864; MetaNetX MNXR95452

11. Adenylate cyclase, EC 4.6.1.1
   ATP => CAMP + Diphosphate  (cytosol)
   Genes: k79_114_67
   Rhea 15389, 15390; KEGG R00089; MetaNetX MNXR95444

12. 3',5'-cyclic-nucleotide phosphodiesterase, EC 3.1.4.17, 3.1.4.53
   CAMP + H2O => AMP + H+  (cytosol)
   Genes: k79_45_61 or k79_47_51
   Rhea 25277, 25278; KEGG R00191; MetaNetX MNXR95886

13. ADPribose diphosphatase, EC 3.6.1.13
   ADPribose + H2O => AMP + 2 H+ + Alpha-D-Ribose 5-phosphate  (cytosol)
   Genes: k79_15_100 or k79_35_81 or k79_77_75
   MetaNetX MNXR95480

14. Ap4A synthetase, EC 2.7.7
   2 ATP + H+ => P1,P4-Bis(5'-adenosyl) tetraphosphate + Diphosphate  (cytosol)
   Genes: k79_55_18
   Rhea 34935, 34936; MetaNetX MNXR95858

15. Ap4A hydrolase, EC 3.6.1.41
   P1,P4-Bis(5'-adenosyl) tetraphosphate + H2O => 2 ADP + 2 H+  (cytosol)
   Rhea 24252, 24253; KEGG R00125; MetaNetX MNXR95856

16. ATP amine hydrolysis (spontaneous), EC 3.5.4.17, 3.5.4.18
   ATP + H2O + H+ => ITP + Ammonium  (cytosol)
   Genes: none (spontaneous)
   Rhea 13037, 13038; KEGG R00088; MetaNetX MNXR96130

17. Adentylate kinase (ITP)
   AMP + ITP <=> ADP + IDP  (cytosol)
   Genes: k79_35_56
   Rhea 29867, 29868; MetaNetX MNXR95453

18. Nucleoside-triphosphatase (ITP), EC 3.6.1.5
   H2O + ITP => H+ + IDP + Phosphate  (cytosol)
   Genes: k79_54_5
   Rhea 28330, 28331; KEGG R00719; MetaNetX MNXR100892

19. Nucleoside triphosphate pyrophosphorylase (itp), EC 3.6.1.-, 3.6.1.8, 3.6.1.9
   H2O + ITP => H+ + IMP + Diphosphate  (cytosol)
   Genes: k79_83_12
   Rhea 29399, 29400; KEGG R00720; MetaNetX MNXR102056

20. 5'-nucleotidase (IMP), EC 3.1.3.5, 3.1.3.99
   H2O + IMP => Inosine + Phosphate  (cytosol)
   Genes: k79_116_48 or k79_8_10 or k79_99_118
   Rhea 27718, 27719; KEGG R01126; MetaNetX MNXR102030

21. Purine-nucleoside phosphorylase (Inosine), EC 2.4.2.1, 2.4.2.15
   Inosine + Phosphate <=> Hypoxanthine + Alpha-D-Ribose 1-phosphate  (cytosol)
   Genes: k79_99_61
   Rhea 27646, 27647; KEGG R01863; MetaNetX MNXR103347

22. Hypoxanthine phosphoribosyltransferase (Hypoxanthine), EC 2.4.2.8
   Hypoxanthine + 5-Phospho-alpha-D-ribose 1-diphosphate => IMP + Diphosphate  (cytosol)
   Genes: k79_101_31 or k79_35_97
   Rhea 17973, 17974; KEGG R01132; MetaNetX MNXR100752

23. Purine-nucleoside phosphorylase (Deoxyinosine), EC 2.4.2.1, 2.4.2.4
   Deoxyinosine + Phosphate <=> 2-Deoxy-D-ribose 1-phosphate + Hypoxanthine  (cytosol)
   Genes: k79_99_61
   Rhea 27750, 27751; KEGG R02748; MetaNetX MNXR103348

24. Deoxyuridine phosphorylase, EC 2.4.2.1, 2.4.2.2, 2.4.2.3, 2.4.2.4
   Deoxyuridine + Phosphate <=> 2-Deoxy-D-ribose 1-phosphate + Uracil  (cytosol)
   Genes: k79_99_48 or k79_99_61
   Rhea 22824, 22825; KEGG R02484; MetaNetX MNXR97818

25. Purine-nucleoside phosphorylase (Deoxyadenosine), EC 2.4.2.1
   Deoxyadenosine + Phosphate <=> 2-Deoxy-D-ribose 1-phosphate + Adenine  (cytosol)
   Genes: k79_99_61
   Rhea 27742, 27743; KEGG R02557; MetaNetX MNXR103344

26. Purine-nucleoside phosphorylase (Deoxyguanosine), EC 2.4.2.1, 2.4.2.4
   Deoxyguanosine + Phosphate <=> 2-Deoxy-D-ribose 1-phosphate + Guanine  (cytosol)
   Genes: k79_99_61
   Rhea 27738, 27739; KEGG R01969; MetaNetX MNXR103346

27. Thymidine phosphorylase, EC 2.4.2.2, 2.4.2.4
   Phosphate + Thymidine <=> 2-Deoxy-D-ribose 1-phosphate + Thymine  (cytosol)
   Genes: k79_99_48
   Rhea 16037, 16038; KEGG R01570; MetaNetX MNXR104887

28. Guanine deaminase, EC 3.5.4.3
   Guanine + H2O + H+ => Ammonium + Xanthine  (cytosol)
   Genes: k79_129_27 or k79_23_8 or k79_77_7
   Rhea 14665, 14666; KEGG R01676; MetaNetX MNXR100464

29. Purine-nucleoside phosphorylase (Xanthosine), EC 2.4.2.-, 2.4.2.1
   Phosphate + Xanthosine <=> Alpha-D-Ribose 1-phosphate + Xanthine  (cytosol)
   Genes: k79_99_61
   Rhea 27638, 27639; KEGG R02297; MetaNetX MNXR103349

30. Purine-nucleoside phosphorylase (Adenosine), EC 2.4.2.1
   Adenosine + Phosphate <=> Adenine + Alpha-D-Ribose 1-phosphate  (cytosol)
   Genes: k79_99_61
   Rhea 27642, 27643; KEGG R01561; MetaNetX MNXR103343

31. Adenine deaminase, EC 3.5.4.2
   Adenine + H2O + H+ => Hypoxanthine + Ammonium  (cytosol)
   Genes: k79_129_26 or k79_81_34
   Rhea 23688, 23689; KEGG R01244; MetaNetX MNXR95443

32. Adenine phosphoribosyltransferase, EC 2.4.2.7, 2.4.2.8
   Adenine + 5-Phospho-alpha-D-ribose 1-diphosphate => AMP + Diphosphate  (cytosol)
   Genes: k79_101_31 or k79_32_6 or k79_45_37 or k79_99_92
   Rhea 16609, 16610; KEGG R00190; MetaNetX MNXR95482

33. Purine-nucleoside phosphorylase (Guanosine), EC 2.4.2.1, 2.4.2.15
   Guanosine + Phosphate <=> Guanine + Alpha-D-Ribose 1-phosphate  (cytosol)
   Genes: k79_99_61
   Rhea 13233, 13234; KEGG R02147; MetaNetX MNXR103345

34. Guanine phosphoribosyltransferase, EC 2.4.2.22, 2.4.2.7, 2.4.2.8
   Guanine + 5-Phospho-alpha-D-ribose 1-diphosphate => GMP + Diphosphate  (cytosol)
   Genes: k79_101_31 or k79_35_97 or k79_45_37 or k79_99_92
   Rhea 25424, 25425; KEGG R01229; MetaNetX MNXR100409

35. Guanylate kinase (GMP:ATP), EC 2.7.4.8
   ATP + GMP <=> ADP + GDP  (cytosol)
   Genes: k79_99_10
   Rhea 20780, 20781; KEGG R00332; MetaNetX MNXR100144

36. 5'-nucleotidase (GMP), EC 3.1.3.5
   GMP + H2O => Guanosine + Phosphate  (cytosol)
   Genes: k79_116_48 or k79_15_137 or k79_8_10
   Rhea 27714, 27715; KEGG R01227; MetaNetX MNXR100381

37. Pyrimidine-nucleoside phosphorylase (uracil), EC 2.4.2.2, 2.4.2.3
   Phosphate + Uridine <=> Alpha-D-Ribose 1-phosphate + Uracil  (cytosol)
   Genes: k79_99_48
   Rhea 24388, 24389; KEGG R01876; MetaNetX MNXR103377

38. Uracil phosphoribosyltransferase, EC 2.4.2.9
   5-Phospho-alpha-D-ribose 1-diphosphate + Uracil => Diphosphate + UMP  (cytosol)
   Genes: k79_127_6 or k79_35_97
   Rhea 13017, 13018; KEGG R00966; MetaNetX MNXR105142

39. 5'-nucleotidase (UMP), EC 3.1.3.5
   H2O + UMP => Phosphate + Uridine  (cytosol)
   Genes: k79_116_48 or k79_15_137 or k79_8_10
   Rhea 29359, 29360; KEGG R00963; MetaNetX MNXR102032

40. Uridine kinase  ATPUridine, EC 2.7.1.213, 2.7.1.48
   ATP + Uridine => ADP + H+ + UMP  (cytosol)
   Genes: k79_79_15
   Rhea 16825, 16826; KEGG R00964; MetaNetX MNXR105162

41. UMP kinase, EC 2.7.4.14, 2.7.4.22, 2.7.4.4
   ATP + UMP <=> ADP + UDP  (cytosol)
   Genes: k79_128_57 or k79_99_30 or (k79_128_57 and k79_99_30)
   Rhea 24400, 24401; KEGG R00158; MetaNetX MNXR105118

42. Uridine kinase (GTP:Uridine), EC 2.7.1.48
   GTP + Uridine => GDP + H+ + UMP  (cytosol)
   Genes: k79_79_15
   Rhea 27650, 27651; KEGG R00968; MetaNetX MNXR105163

43. Xanthine phosphoribosyltransferase, EC 2.4.2.22, 2.4.2.8
   5-Phospho-alpha-D-ribose 1-diphosphate + Xanthine => Diphosphate + Xanthosine 5'-phosphate  (cytosol)
   Genes: k79_101_31 or k79_32_6 or k79_35_97
   Rhea 10800, 10801; KEGG R02142; MetaNetX MNXR105243

44. 5'-nucleotidase (XMP), EC 3.1.3.5
   H2O + Xanthosine 5'-phosphate => Phosphate + Xanthosine  (cytosol)
   Genes: k79_116_48 or k79_15_137 or k79_8_10
   Rhea 28530, 28531; KEGG R02719; MetaNetX MNXR102029

45. Cytosine deaminase, EC 3.5.4.1
   Cytosine + H2O + H+ => Ammonium + Uracil  (cytosol)
   Genes: k79_23_8
   Rhea 20605, 20606; KEGG R00974; MetaNetX MNXR96927

46. Cytidylate kinase (CMP), EC 2.7.4.14, 2.7.4.25
   ATP + CMP <=> ADP + CDP  (cytosol)
   Genes: k79_99_30
   Rhea 11600, 11601; KEGG R00512; MetaNetX MNXR97047

47. Nucleoside-diphosphate kinase (ATP:CDP), EC 2.7.4.6
   ATP + CDP <=> ADP + CTP  (cytosol)
   Genes: k79_123_83 or k79_35_56
   Rhea 25237, 25238; KEGG R00570; MetaNetX MNXR101936

48. Nucleoside-triphosphatase (CTP), EC 3.6.1.15, 3.6.1.5
   CTP + H2O => CDP + H+ + Phosphate  (cytosol)
   Genes: k79_54_5 or k79_83_13
   Rhea 29387, 29388; KEGG R00569; MetaNetX MNXR102045

49. Pyruvate kinase(4), EC 2.7.1.40
   CDP + H+ + Phosphoenolpyruvate => CTP + Pyruvate  (cytosol)
   Genes: k79_123_83
   KEGG R00572; MetaNetX MNXR103373

50. Nucleoside triphosphate pyrophosphorylase (ctp), EC 3.6.1.65, 3.6.1.8, 3.6.1.9
   CTP + H2O => CMP + H+ + Diphosphate  (cytosol)
   Genes: k79_77_75
   Rhea 27762, 27763; KEGG R00515; MetaNetX MNXR102053

51. Ribonucleoside triphosphate reductase  CTP, EC 1.17.4.2
   CTP + Reduced thioredoxin => DCTP + H2O + Oxidized thioredoxin  (cytosol)
   Genes: k79_115_9 or k79_124_35 or k79_35_166 or (k79_124_28 and k79_124_35)
   KEGG R02022; MetaNetX MNXR104076

52. DCTP deaminase, EC 3.5.4.13
   DCTP + H2O + H+ => DUTP + Ammonium  (cytosol)
   Genes: k79_23_8
   Rhea 22680, 22681; KEGG R02325; MetaNetX MNXR97201

53. DUTP diphosphatase, EC 3.6.1.-, 3.6.1.23, 3.6.1.9
   DUTP + H2O => DUMP + H+ + Diphosphate  (cytosol)
   Genes: k79_77_75
   Rhea 10248, 10249; KEGG R02100; MetaNetX MNXR97822

54. 5'-nucleotidase (dUMP), EC 3.1.3.5, 3.1.3.89
   DUMP + H2O => Deoxyuridine + Phosphate  (cytosol)
   Genes: k79_116_48 or k79_15_137
   Rhea 29355, 29356; KEGG R02102; MetaNetX MNXR102028

55. Deoxyuridine kinase (ATP:Deoxyuridine), EC 2.7.1.145, 2.7.1.21
   ATP + Deoxyuridine => ADP + DUMP + H+  (cytosol)
   Genes: k79_45_64
   Rhea 28206, 28207; KEGG R02099; MetaNetX MNXR97817

56. Thymidylate synthase, EC 2.1.1.45
   DUMP + 5,10-Methylenetetrahydrofolate => 7,8-Dihydrofolate + DTMP  (cytosol)
   Genes: k79_99_54
   Rhea 12104, 12105; KEGG R02101; MetaNetX MNXR104889

57. DTMP kinase, EC 2.7.4.12, 2.7.4.13, 2.7.4.9
   ATP + DTMP <=> ADP + DTDP  (cytosol)
   Genes: k79_39_10
   Rhea 13517, 13518; KEGG R02094; MetaNetX MNXR97804

58. Nucleoside-diphosphate kinase (ATP:dTDP), EC 2.7.4.6
   ATP + DTDP <=> ADP + DTTP  (cytosol)
   Genes: k79_35_56
   Rhea 27682, 27683; KEGG R02093; MetaNetX MNXR101937

59. Nucleoside triphosphate pyrophosphorylase (dttp), EC 3.6.1.19, 3.6.1.9
   DTTP + H2O => DTMP + H+ + Diphosphate  (cytosol)
   Genes: k79_32_59 or k79_77_75
   Rhea 28534, 28535; KEGG R11323; MetaNetX MNXR97809

60. 5'-nucleotidase (dTMP), EC 3.1.3.35, 3.1.3.5, 3.1.3.89
   DTMP + H2O => Phosphate + Thymidine  (cytosol)
   Genes: k79_116_48 or k79_15_137
   Rhea 11080, 11081; KEGG R01569; MetaNetX MNXR102035

61. Thymidine kinase (ATP:thymidine), EC 2.7.1.145, 2.7.1.21
   ATP + Thymidine => ADP + DTMP + H+  (cytosol)
   Genes: k79_45_64
   Rhea 19129, 19130; KEGG R01567; MetaNetX MNXR104885

62. Uridylate kinase (dUMP), EC 2.7.4.13, 2.7.4.4, 2.7.4.9
   ATP + DUMP <=> ADP + DUDP  (cytosol)
   Genes: k79_128_57 or k79_39_10 or k79_99_30
   Rhea 30655, 30656; KEGG R02098; MetaNetX MNXR105160

63. Nucleoside-diphosphate kinase (ATP:dUDP), EC 2.7.4.6
   ATP + DUDP <=> ADP + DUTP  (cytosol)
   Genes: k79_35_56
   Rhea 28582, 28583; KEGG R02331; MetaNetX MNXR101938

64. Nucleoside-diphosphate kinase (ATP:dCDP), EC 2.7.4.6
   ATP + DCDP <=> ADP + DCTP  (cytosol)
   Genes: k79_35_56
   Rhea 27678, 27679; KEGG R02326; MetaNetX MNXR101939

65. Nucleoside triphosphate pyrophosphorylase (dctp), EC 3.6.1.12, 3.6.1.65, 3.6.1.9
   DCTP + H2O => DCMP + H+ + Diphosphate  (cytosol)
   Genes: k79_77_75
   Rhea 22636, 22637; KEGG R01668; MetaNetX MNXR97203

66. Cytidylate kinase (dCMP), EC 2.7.4.13, 2.7.4.14, 2.7.4.25
   ATP + DCMP <=> ADP + DCDP  (cytosol)
   Genes: k79_99_30
   Rhea 25094, 25095; KEGG R01665; MetaNetX MNXR97053

67. 5'-nucleotidase (dCMP), EC 3.1.3.5, 3.1.3.89
   DCMP + H2O => Deoxycytidine + Phosphate  (cytosol)
   Genes: k79_116_48 or k79_15_137
   Rhea 29363, 29364; KEGG R01664; MetaNetX MNXR102033

68. Deoxycytidine deaminase, EC 3.5.4.5
   Deoxycytidine + H2O + H+ => Deoxyuridine + Ammonium  (cytosol)
   Genes: k79_23_8 or k79_83_55
   Rhea 13433, 13434; KEGG R02485; MetaNetX MNXR97207

69. Ribonucleoside-triphosphate reductase (CTP) (flavodoxin)
   CTP + Flavodoxin (reduced) - obsolete => DCTP + Flavodoxin (oxidized) - obsolete + H2O  (cytosol)
   Genes: k79_124_35 or (k79_124_28 and k79_124_35)
   MetaNetX MNXR104077

70. Ribonucleoside-diphosphate reductase (CDP), EC 1.17.4.1
   CDP + Reduced thioredoxin => DCDP + H2O + Oxidized thioredoxin  (cytosol)
   Genes: k79_115_9 or k79_128_61 or k79_35_166 or (k79_115_9 and k79_128_61) or (k79_128_60 and k79_128_61) or (k79_128_61 and k79_35_166)
   KEGG R02024; MetaNetX MNXR104064

71. Ribonucleoside-diphosphate reductase (CDP) (glutaredoxin)
   CDP + Glutaredoxin (reduced) => DCDP + Glutaredoxin (oxidized) + H2O  (cytosol)
   Genes: k79_128_61 or (k79_128_60 and k79_128_61)
   MetaNetX MNXR104065

72. Deoxyadenylate kinase, EC 2.7.4.11, 2.7.4.13, 2.7.4.3
   ATP + DAMP <=> ADP + DADP  (cytosol)
   Genes: k79_35_56
   Rhea 23100, 23101; KEGG R01547; MetaNetX MNXR96117

73. Nucleoside-diphosphate kinase (ATP:dADP), EC 2.7.4.6
   ATP + DADP <=> ADP + DATP  (cytosol)
   Genes: k79_35_56
   Rhea 27674, 27675; KEGG R01137; MetaNetX MNXR101940

74. DATP amine hydrolysis (spontaneous)
   DATP + H2O + H+ => DITP(4-) + Ammonium  (cytosol)
   Genes: none (spontaneous)
   MetaNetX MNXR97174

75. Nucleoside triphosphate pyrophosphorylase (ditp), EC 3.6.1.-, 3.6.1.66
   DITP(4-) + H2O => DIMP C10H12N4O7P + H+ + Diphosphate  (cytosol)
   Genes: k79_83_12
   Rhea 28342, 28343; KEGG R03531; MetaNetX MNXR102050

76. 5'-nucleotidase (dIMP)
   DIMP C10H12N4O7P + H2O => Deoxyinosine + Phosphate  (cytosol)
   Genes: k79_116_48
   Rhea 29383, 29384; MetaNetX MNXR102031

77. Diguanylate cyclase
   2 GTP => Cyclic diguanosine monophosphate + 2 Diphosphate  (cytosol)
   Genes: k79_32_10 or k79_45_61 or k79_55_3 or k79_55_8 or k79_75_21 or k79_83_122 or k79_84_119
   MetaNetX MNXR97353

78. GTP diphosphohydrolase, EC 3.6.1.5
   GTP + 2 H2O => GMP + 2 H+ + 2 Phosphate  (cytosol)
   Genes: k79_99_91
   MetaNetX MNXR100458

79. GTP amine hydrolysis (spontaneous)
   GTP + H2O + H+ => Ammonium + XTP  (cytosol)
   Genes: none (spontaneous)
   MetaNetX MNXR100459

80. Nucleoside triphosphate pyrophosphorylase (xtp), EC 3.6.1.-, 3.6.1.66
   H2O + XTP => H+ + Diphosphate + Xanthosine 5'-phosphate  (cytosol)
   Genes: k79_83_12
   Rhea 28610, 28611; KEGG R02720; MetaNetX MNXR102051

81. Guanylate cyclase, EC 4.6.1.1, 4.6.1.2
   GTP => 3',5'-Cyclic GMP + Diphosphate  (cytosol)
   Genes: k79_45_61 or k79_75_21 or k79_83_122 or k79_84_119
   Rhea 13665, 13666; KEGG R00434; MetaNetX MNXR100463

82. 3',5'-cyclic-nucleotide phosphodiesterase, EC 3.1.4.17, 3.1.4.35
   3',5'-Cyclic GMP + H2O => GMP + H+  (cytosol)
   Genes: k79_32_67 or k79_45_61 or k79_47_51 or k79_55_31
   Rhea 16957, 16958; KEGG R01234; MetaNetX MNXR100078

83. Linear diguanylate phosphodiesterase
   5-Phosphoguanylyl(3->5)guanosine + H2O => 2 GMP + H+  (cytosol)
   Genes: k79_45_61
   MetaNetX MNXR101036

84. Nucleoside-diphosphate kinase (ATP:GDP), EC 2.7.4.6
   ATP + GDP <=> ADP + GTP  (cytosol)
   Genes: k79_123_83 or k79_35_56
   Rhea 27686, 27687; KEGG R00330; MetaNetX MNXR96119

85. Nucleoside-diphosphate kinase (ATP:UDP), EC 2.7.4.6
   ATP + UDP <=> ADP + UTP  (cytosol)
   Genes: k79_35_56
   Rhea 25098, 25099; KEGG R00156; MetaNetX MNXR101935

86. Nucleoside triphosphate pyrophosphorylase (utp), EC 3.6.1.8, 3.6.1.9
   H2O + UTP => H+ + Diphosphate + UMP  (cytosol)
   Genes: k79_32_59
   Rhea 29395, 29396; KEGG R00662; MetaNetX MNXR102055

87. Ribonucleoside triphosphate reductase  UTP, EC 1.17.4.2
   Reduced thioredoxin + UTP => DUTP + H2O + Oxidized thioredoxin  (cytosol)
   Genes: k79_115_9 or k79_124_35 or k79_35_166 or (k79_124_28 and k79_124_35)
   KEGG R02023; MetaNetX MNXR104079

88. Ribonucleoside-triphosphate reductase (UTP) (flavodoxin)
   Flavodoxin (reduced) - obsolete + UTP => DUTP + Flavodoxin (oxidized) - obsolete + H2O  (cytosol)
   Genes: k79_124_35 or (k79_124_28 and k79_124_35)
   MetaNetX MNXR104080

89. Nicotinate-nucleotide adenylyltransferase, EC 2.7.7.1, 2.7.7.18
   ATP + H+ + Nicotinate D-ribonucleotide <=> Deamino-NAD+ + Diphosphate  (cytosol)
   Genes: k79_79_12
   Rhea 22860, 22861; KEGG R03005; MetaNetX MNXR101978

90. 5'-nucleotidase (dUMP), EC 3.1.3.5, 3.1.3.89
   DUMP + H2O => Deoxyuridine + Phosphate  (periplasm)
   Genes: k79_15_137
   Rhea 29355, 29356; KEGG R02102; MetaNetX MNXR102028

91. 5'-nucleotidase (UMP), EC 3.1.3.5
   H2O + UMP => Phosphate + Uridine  (periplasm)
   Genes: k79_15_137 or k79_54_72
   Rhea 29359, 29360; KEGG R00963; MetaNetX MNXR102032

92. 5'-nucleotidase (dCMP), EC 3.1.3.5, 3.1.3.89
   DCMP + H2O => Deoxycytidine + Phosphate  (periplasm)
   Genes: k79_15_137
   Rhea 29363, 29364; KEGG R01664; MetaNetX MNXR102033

93. 5'-nucleotidase (CMP), EC 3.1.3.5, 3.1.3.91
   CMP + H2O => Cytidine + Phosphate  (cytosol)
   Genes: k79_116_48 or k79_15_137 or k79_8_10
   Rhea 29367, 29368; KEGG R00511; MetaNetX MNXR102034

94. Cytidine deaminase, EC 3.5.4.5
   Cytidine + H2O + H+ => Ammonium + Uridine  (cytosol)
   Genes: k79_83_55
   Rhea 16069, 16070; KEGG R01878; MetaNetX MNXR97039

95. ATP:cytidine 5'-phosphotransferase, EC 2.7.1.213, 2.7.1.48
   ATP + Cytidine => ADP + CMP + H+  (cytosol)
   Genes: k79_79_15
   Rhea 24674, 24675; KEGG R00513; MetaNetX MNXR97041

96. Cytidine kinase (GTP), EC 2.7.1.213, 2.7.1.48
   Cytidine + GTP => CMP + GDP + H+  (cytosol)
   Genes: k79_79_15
   Rhea 28162, 28163; KEGG R00517; MetaNetX MNXR97042

97. 5'-nucleotidase (dTMP), EC 3.1.3.35, 3.1.3.5, 3.1.3.89
   DTMP + H2O => Phosphate + Thymidine  (periplasm)
   Genes: k79_15_137
   Rhea 11080, 11081; KEGG R01569; MetaNetX MNXR102035

98. 5'-nucleotidase (dAMP), EC 3.1.3.5, 3.1.3.89
   DAMP + H2O => Deoxyadenosine + Phosphate  (cytosol)
   Genes: k79_116_48 or k79_15_137 or k79_8_10
   Rhea 29371, 29372; KEGG R02088; MetaNetX MNXR102036

99. Deoxyadenosine deaminase, EC 3.5.4.4
   Deoxyadenosine + H2O + H+ => Deoxyinosine + Ammonium  (cytosol)
   Genes: k79_23_8
   Rhea 28190, 28191; KEGG R02556; MetaNetX MNXR97076

100. 5'-nucleotidase (dAMP), EC 3.1.3.5, 3.1.3.89
   DAMP + H2O => Deoxyadenosine + Phosphate  (periplasm)
   Genes: k79_15_137
   Rhea 29371, 29372; KEGG R02088; MetaNetX MNXR102036

101. 5'-nucleotidase (AMP), EC 3.1.3.5
   AMP + H2O => Adenosine + Phosphate  (cytosol)
   Genes: k79_116_48 or k79_15_137 or k79_8_10 or k79_99_118
   Rhea 29375, 29376; KEGG R00183; MetaNetX MNXR102037

102. Adenosine deaminase, EC 3.5.4.4
   Adenosine + H2O + H+ => Inosine + Ammonium  (cytosol)
   Genes: k79_129_27 or k79_23_8
   Rhea 24408, 24409; KEGG R01560; MetaNetX MNXR95432

103. Adenosine kinase, EC 2.7.1.20, 2.7.1.74
   Adenosine + ATP => ADP + AMP + H+  (cytosol)
   Genes: k79_23_5 or k79_35_56
   Rhea 20824, 20825; KEGG R00185; MetaNetX MNXR95456

104. Nucleoside-triphosphatase (GTP), EC 3.6.1.15, 3.6.1.5, 3.6.5.1, 3.6.5.2, 3.6.5.3, 3.6.5.4, 3.6.5.5, 3.6.5.6
   GTP + H2O => GDP + H+ + Phosphate  (cytosol)
   Genes: k79_35_32 or k79_54_5 or k79_55_35 or k79_83_20 or (k79_35_32 and k79_35_33 and k79_83_12)
   Rhea 19669, 19670; KEGG R00335; MetaNetX MNXR102043

105. Nucleoside triphosphate pyrophosphorylase (gtp), EC 3.6.1.-, 3.6.1.8, 3.6.1.9
   GTP + H2O => GMP + H+ + Diphosphate  (cytosol)
   Genes: k79_128_61 or k79_77_75
   Rhea 29391, 29392; KEGG R00426; MetaNetX MNXR102052

106. Pyruvate kinase(2), EC 2.7.1.40
   H+ + Phosphoenolpyruvate + UDP => Pyruvate + UTP  (cytosol)
   Genes: k79_123_83
   KEGG R00659; MetaNetX MNXR103372

107. Pyruvate kinase(3), EC 2.7.1.40
   GDP + H+ + Phosphoenolpyruvate => GTP + Pyruvate  (cytosol)
   Genes: k79_123_83
   Rhea 30295, 30296; KEGG R00430; MetaNetX MNXR100460

108. Ribonucleoside-diphosphate reductase (ADP), EC 1.17.4.1
   ADP + Reduced thioredoxin => DADP + H2O + Oxidized thioredoxin  (cytosol)
   Genes: k79_115_9 or k79_128_61 or k79_35_166 or (k79_115_9 and k79_128_61) or (k79_128_60 and k79_128_61) or (k79_128_61 and k79_35_166)
   KEGG R02017; MetaNetX MNXR104060

109. Ribonucleoside-diphosphate reductase (ADP) (glutaredoxin)
   ADP + Glutaredoxin (reduced) => DADP + Glutaredoxin (oxidized) + H2O  (cytosol)
   Genes: k79_128_61 or (k79_128_60 and k79_128_61)
   MetaNetX MNXR104061

110. Ribonucleoside-diphosphate reductase (GDP), EC 1.17.4.1
   GDP + Reduced thioredoxin => DGDP + H2O + Oxidized thioredoxin  (cytosol)
   Genes: k79_115_9 or k79_128_61 or k79_35_166 or (k79_115_9 and k79_128_61) or (k79_128_60 and k79_128_61) or (k79_128_61 and k79_35_166)
   KEGG R02019; MetaNetX MNXR104062

111. Deoxyguanylate kinase (dGMP:ATP), EC 2.7.4.12, 2.7.4.13, 2.7.4.8
   ATP + DGMP <=> ADP + DGDP  (cytosol)
   Genes: k79_99_10
   Rhea 12697, 12698; KEGG R02090; MetaNetX MNXR97320

112. Nucleoside-diphosphate kinase (ATP:dGDP), EC 2.7.4.6
   ATP + DGDP <=> ADP + DGTP  (cytosol)
   Genes: k79_35_56
   Rhea 27690, 27691; KEGG R01857; MetaNetX MNXR96118

113. Nucleoside triphosphate pyrophosphorylase (dgtp), EC 3.6.1.-, 3.6.1.19, 3.6.1.9
   DGTP + H2O => DGMP + H+ + Diphosphate  (cytosol)
   Genes: k79_77_75
   Rhea 28362, 28363; KEGG R01855; MetaNetX MNXR102049

114. 5'-nucleotidase (dGMP), EC 3.1.3.5, 3.1.3.89
   DGMP + H2O => Deoxyguanosine + Phosphate  (cytosol)
   Genes: k79_116_48 or k79_15_137 or k79_8_10
   Rhea 29379, 29380; KEGG R01968; MetaNetX MNXR102038

115. Ribonucleoside-diphosphate reductase (GDP) (glutaredoxin)
   GDP + Glutaredoxin (reduced) => DGDP + Glutaredoxin (oxidized) + H2O  (cytosol)
   Genes: k79_128_61 or (k79_128_60 and k79_128_61)
   MetaNetX MNXR104063

116. Ribonucleoside-diphosphate reductase (UDP), EC 1.17.4.1
   Reduced thioredoxin + UDP => DUDP + H2O + Oxidized thioredoxin  (cytosol)
   Genes: k79_115_9 or k79_128_61 or k79_35_166 or (k79_115_9 and k79_128_61) or (k79_128_60 and k79_128_61) or (k79_128_61 and k79_35_166)
   KEGG R02018; MetaNetX MNXR104066

117. Ribonucleoside-diphosphate reductase (UDP) (glutaredoxin)
   Glutaredoxin (reduced) + UDP => DUDP + Glutaredoxin (oxidized) + H2O  (cytosol)
   Genes: k79_128_61 or (k79_128_60 and k79_128_61)
   MetaNetX MNXR104067

118. Ribonucleoside triphosphate reductase  ATP, EC 1.17.4.2
   ATP + Reduced thioredoxin => DATP + H2O + Oxidized thioredoxin  (cytosol)
   Genes: k79_115_9 or k79_124_35 or k79_35_166 or (k79_124_28 and k79_124_35)
   KEGG R02014; MetaNetX MNXR104070

119. Ribonucleoside-triphosphate reductase (ATP) (flavodoxin)
   ATP + Flavodoxin (reduced) - obsolete => DATP + Flavodoxin (oxidized) - obsolete + H2O  (cytosol)
   Genes: k79_124_35 or (k79_124_28 and k79_124_35)
   MetaNetX MNXR104071

120. Ribonucleoside triphosphate reductase  GTP, EC 1.17.4.2
   GTP + Reduced thioredoxin => DGTP + H2O + Oxidized thioredoxin  (cytosol)
   Genes: k79_115_9 or k79_124_35 or k79_35_166 or (k79_124_28 and k79_124_35)
   KEGG R02020; MetaNetX MNXR104073

121. Ribonucleoside-triphosphate reductase (GTP) (flavodoxin)
   Flavodoxin (reduced) - obsolete + GTP => DGTP + Flavodoxin (oxidized) - obsolete + H2O  (cytosol)
   Genes: k79_124_35 or (k79_124_28 and k79_124_35)
   MetaNetX MNXR104074

Genes: k79_15_137, k79_54_72, k79_116_48, k79_129_27, k79_23_8, k79_129_26, k79_81_34, k79_35_56, k79_99_10, k79_114_67, k79_23_5, k79_15_100, k79_35_81, k79_77_75, k79_101_31, k79_32_6, k79_45_37, k79_99_92, k79_55_18, k79_83_55, k79_79_15, k79_99_30, k79_32_10, k79_45_61, k79_55_3, k79_55_8, k79_75_21, k79_83_122, k79_84_119, k79_39_10, k79_45_64, k79_99_48, k79_99_61, k79_99_91, k79_77_7, k79_35_97, k79_123_83, k79_79_12, k79_8_10, k79_99_118, k79_54_5, k79_35_32, k79_55_35, k79_83_20, k79_35_33, k79_83_12, k79_83_13, k79_128_61, k79_32_59, k79_47_51, k79_32_67, k79_55_31, k79_115_9, k79_35_166, k79_128_60, k79_124_35, k79_124_28, k79_99_54, k79_128_57, k79_127_6

Subsystem: Nucleotide Salvage Pathway